Glycerolipid metabolism in Gemelliphila asaccharolytica
Subsystem of 502393.12 (emmamglass/ProbioticsAndWomensHealth), a genome-scale metabolic model of Gemelliphila asaccharolytica. It holds 5 reactions and 6 genes.
The model file names no subsystems; reactions are grouped by the subsystem or pathway that their identifiers have in BiGG, VMH, KEGG or MetaCyc, so a group may be only a fragment of its pathway.
Gene identifiers with a prefix, such as ocy:OSSY52_22400, appear to be sequence matches in KEGG and can belong to other species.

1. UDPglucose:1,2-diacylglycerol 3-D-glucosyltransferase (rxn06219_c), EC 2.4.1.157, 2.4.1.336
   UDP-glucose + 1,2-Diacyl-sn-glycerol ⇌ Glcbeta1->3acyl2Gro + UDP  (cytosol)
   Genes: ocy:OSSY52_22400

2. D-Glyceraldehyde:Nad+ Oxidoreductase (rxn32139_c), EC 1.2.1.3
   D-Glyceraldehyde + H2O + NAD → Glycerate + NADH + 2 H+  (cytosol)
   Genes: dho:Dia5BBH33_15200

3. ATP:1,2-diacylglycerol 3-phosphotransferase (rxn06139_c), EC 2.7.1.107
   ATP + 1,2-Diacyl-sn-glycerol ⇌ 1,2-diacyl-sn-glycerol 3-phosphate + ADP + H+  (cytosol)
   Genes: vcp:H9L18_02920 or apr:Apre_0330

4. Sn-Glycerol-3-Phosphate Phosphohydrolase (rxn00610_c), EC 3.1.3.21
   Glycerol-3-phosphate + H2O → Glycerol + Phosphate  (cytosol)
   Genes: kbs:EPA93_35165

5. Monoacylglycerol Acylhydrolase (rxn15667_c), EC 3.1.1.23, 3.1.1.79
   Glyceride + H2O ⇌ Carboxylic acid + H+ + Glycerol  (cytosol)
   Genes: laj:A0128_14700